Citrate cycle (TCA cycle) in Saccharomyces cerevisiae S288C
Subsystem of The Consensus Genome-Scale Metabolic Model of Yeast (hongzhonglu/digital_cell_course), a genome-scale metabolic model of Saccharomyces cerevisiae S288C. It holds 19 reactions and 25 genes.

reaction | equation | compartment | EC | gene rule | PMID
citrate to cis-aconitate(3-), cytoplasmic | citrate <-> cis-aconitate + H2O | cytoplasm | 4.2.1.3 | ACO1 [YLR304C] | 15975908
cis-aconitate(3-) to isocitrate | cis-aconitate + H2O <-> isocitrate | cytoplasm | 4.2.1.3 | ACO1 [YLR304C] | 15975908
isocitrate dehydrogenase (NADP) | isocitrate + NADP(+) <-> 2-oxoglutarate + carbon dioxide + NADPH | cytoplasm | 1.1.1.42 | IDP2 [YLR174W] | 9175438
fumarase, cytoplasmic | fumarate + H2O <-> (S)-malate | cytoplasm | 4.2.1.2 | FUM1 [YPL262W] | 11585823, 20231875
malate dehydrogenase, cytoplasmic | (S)-malate + NAD <-> H+ + NADH + oxaloacetate | cytoplasm | 1.1.1.37 | MDH2 [YOL126C] | 11914276
malate dehydrogenase, peroxisomal | (S)-malate + NAD <-> H+ + NADH + oxaloacetate | peroxisome | 1.1.1.37 | MDH3 [YDL078C] | 9175438
citrate synthase, peroxisomal | acetyl-CoA + H2O + oxaloacetate -> citrate + coenzyme A + H+ | peroxisome | 2.3.3.16 | CIT2 [YCR005C] | 10587442
cis-aconitate(3-) to isocitrate | cis-aconitate + H2O <-> isocitrate | mitochondrion | 4.2.1.3 | ACO1 [YLR304C] | 21623372
isocitrate dehydrogenase (NAD+) | isocitrate + NAD -> 2-oxoglutarate + carbon dioxide + NADH | mitochondrion | 1.1.1.41 | IDH1 [YNL037C] and IDH2 [YOR136W] | 1644826
oxoglutarate dehydrogenase (lipoamide) | 2-oxoglutarate + H+ + lipoamide -> carbon dioxide + S(8)-succinyldihydrolipoamide | mitochondrion | 1.2.4.2, 1.8.1.4, 2.3.1.61 | (KGD2 [YDR148C] and LPD1 [YFL018C] and KGD1 [YIL125W] and KGD4 [YFR049W]) or (KGD2 [YDR148C] and LPD1 [YFL018C] and KGD1 [YIL125W]) | 10224250
oxoglutarate dehydrogenase (dihydrolipoamide S-succinyltransferase) | coenzyme A + S(8)-succinyldihydrolipoamide -> dihydrolipoamide + succinyl-CoA | mitochondrion | 1.2.4.2, 1.8.1.4, 2.3.1.61 | (KGD2 [YDR148C] and LPD1 [YFL018C] and KGD1 [YIL125W] and KGD4 [YFR049W]) or (KGD2 [YDR148C] and LPD1 [YFL018C] and KGD1 [YIL125W]) | 2178788
succinate-CoA ligase (ADP-forming) | ADP + phosphate + succinyl-CoA -> ATP + coenzyme A + succinate | mitochondrion | 6.2.1.5 | LSC2 [YGR244C] and LSC1 [YOR142W] | 9874242
fumarate reductase | FADH2 + fumarate <-> FAD + H+ + succinate | mitochondrion | 1.3.1.6 | FRD1 [YEL047C] | 22672422, 8946166, 9587404
succinate dehydrogenase (ubiquinone-6) | succinate + ubiquinone-6 <-> fumarate + ubiquinol-6 | mitochondrion | 1.3.5.1 | (SDH4 [YDR178W] and SDH9 [YJL045W] and SDH3 [YKL141W] and SDH2 [YLL041C]) or (SDH4 [YDR178W] and SDH3 [YKL141W] and SDH1 [YKL148C] and SDH2 [YLL041C]) or (SHH4 [YLR164W] and SDH9 [YJL045W] and SDH3 [YKL141W] and SDH2 [YLL041C]) | 9929002
fumarase | fumarate + H2O <-> (S)-malate | mitochondrion | 4.2.1.2 | FUM1 [YPL262W] | 9627400
malate dehydrogenase | (S)-malate + NAD <-> H+ + NADH + oxaloacetate | mitochondrion | 1.1.1.37 | MDH1 [YKL085W] | 9175438
citrate synthase | acetyl-CoA + H2O + oxaloacetate -> citrate + coenzyme A + H+ | mitochondrion | 2.3.3.1 | CIT1 [YNR001C] or CIT3 [YPR001W] | 9140965
citrate to cis-aconitate(3-) | citrate <-> cis-aconitate + H2O | mitochondrion | 4.2.1.3 | ACO1 [YLR304C] | 21623372
isocitrate dehydrogenase | isocitrate + NADP(+) -> 2-oxoglutarate + carbon dioxide + NADPH | mitochondrion | 1.1.1.42 | IDP1 [YDL066W] | 1989987, 8099357

Genes: ACO1, CIT1, CIT3, CIT2, FUM1, FRD1, IDH1, IDH2, IDP2, MDH1, MDH2, MDH3, KGD2, LPD1, KGD1, KGD4, SDH4, SDH9, SDH3, SDH2, SDH1, SHH4, LSC2, LSC1, IDP1